Exchange/demand reaction in Lactobacillus paracasei subsp paracasei Lpp226
Subsystem of AGORA2 Lactobacillus paracasei subsp paracasei Lpp226, a genome-scale metabolic model of Lactobacillus paracasei subsp paracasei Lpp226, version 2.01. It holds 183 reactions and 126 genes.
Reactions are grouped by the subsystem they have in other AGORA2 strains.

1. Demand for ATP, Cytosolic
   ATP + H2O → ADP + H+ + phosphate  (cytoplasm)

2. DNA replication
   → DNA replication  (cytoplasm)
   Genes: unknown gene and LPP226_RS09715 and LPP226_RS02075 and LPP226_RS05360 and LPP226_RS05660 and LPP226_RS09530 and (WP_003584054.1 or LPP226_RS02055) and unknown gene and (LPP226_RS0113955 or LPP226_RS04695) and LPP226_RS09880 and unknown gene and LPP226_RS02080 and LPP226_RS05390 and (WP_012491633.1 or WP_003589969.1 or LPP226_RS02045 or LPP226_RS02035 or WP_003568458.1 or WP_012490752.1) and (LPP226_RS09565 or WP_012491591.1) and LPP226_RS05655 and LPP226_RS09675 and LPP226_RS09750 and LPP226_RS05130 and (WP_003568453.1 or LPP226_RS02060) and (LPP226_RS09475 or WP_016389013.1 or WP_012491621.1) and (WP_014566524.1 or LPP226_RS0113840) and LPP226_RS05030

3. Protein biosynthesis
   → Protein biosynthesis  (cytoplasm)
   Genes: LPP226_RS03765 and LPP226_RS06640 and LPP226_RS05070 and LPP226_RS04725 and LPP226_RS0113830 and LPP226_RS03885 and LPP226_RS03760 and LPP226_RS04935 and LPP226_RS09875 and LPP226_RS08480 and LPP226_RS03825 and LPP226_RS10160 and LPP226_RS01435 and LPP226_RS03880 and LPP226_RS03875 and LPP226_RS05635 and LPP226_RS13070 and LPP226_RS06795 and LPP226_RS02040 and LPP226_RS09485 and LPP226_RS03790 and LPP226_RS02085 and LPP226_RS08830 and (LPP226_RS01575 or WP_012491998.1) and LPP226_RS03910 and LPP226_RS03970 and LPP226_RS06595 and LPP226_RS08500 and LPP226_RS08700 and LPP226_RS04700 and LPP226_RS03855 and LPP226_RS03850 and LPP226_RS03835 and LPP226_RS05640 and LPP226_RS01990 and LPP226_RS00365 and LPP226_RS01300 and LPP226_RS03800 and LPP226_RS09480 and LPP226_RS03860 and LPP226_RS05645 and LPP226_RS08670 and LPP226_RS03840 and LPP226_RS03965 and LPP226_RS08845 and LPP226_RS03820 and LPP226_RS03905 and LPP226_RS03810 and LPP226_RS05495 and LPP226_RS09870 and LPP226_RS02020 and LPP226_RS04575 and LPP226_RS08665 and LPP226_RS03795 and LPP226_RS01995 and LPP226_RS03830 and LPP226_RS06120 and LPP226_RS04720 and LPP226_RS08200 and LPP226_RS04825 and LPP226_RS08555 and LPP226_RS03920 and LPP226_RS06770 and LPP226_RS03870 and LPP226_RS04945 and LPP226_RS03865 and LPP226_RS01625 and LPP226_RS03845 and unknown genes and LPP226_RS03805 and LPP226_RS03815 and (LPP226_RS03125 or LPP226_RS03015) and LPP226_RS12100 and LPP226_RS04830 and LPP226_RS02030 and (WP_016388941.1 or LPP226_RS05035)

4. RNA transcription
   → RNA transcription  (cytoplasm)
   Genes: LPP226_RS02585 and LPP226_RS08495 and unknown gene and LPP226_RS08600 and unknown gene and LPP226_RS02580 and (LPP226_RS0114705 or WP_012492235.1) and LPP226_RS03745 and (WP_003570369.1 or LPP226_RS09470) and LPP226_RS03915 and (LPP226_RS11415 or LPP226_RS03740 or LPP226_RS06570) and (LPP226_RS05125 or WP_003575305.1) and LPP226_RS09660

Boundary reactions, cytoplasm, leaves the system: 5-Methylthio-D-ribose; glycolaldehyde; Hydroquinone; Sodium; Biotin; 5-Deoxyadenosine; teichuronic acid (GlcA + GalNac, 45 repeating unit).

Boundary reactions, cytoplasm, both ways: 4,5-dihydroxy-2,3-pentanedione; Produced biomass; Peptidoglycan polymer (n-1 subunits).

Boundary reactions, extracellular, both ways: 4-Aminobutanoate; 4-Aminobenzoate; 4-Amino-5-hydroxymethyl-2-methylpyrimidine; 5-Methyltetrahydrofolate; 7-Aminoclonazepam; chenodeoxycholate; L-cysteate(1-); Acetate; Acetaldehyde; N-acetyl-D-glucosamine; Adenine; Adenosylcobalamin; D-alanine; L-alanine; L-alanyl-L-aspartate; L-alanyl-L-glutamine; L-alanyl-L-glutamate; L-alanylglycine; L-alanyl-L-histidine; L-alanyl-L-leucine; L-alanyl-L-threonine; 7-Amino Nitrozepam; L-arabinose; Arbutin; L-arginine; Arsenobetaine; L-asparagine; L-aspartate; Biotin; butanesulfonate; calcium(2+); Cadmium; cellobiose; L-cysteinylglycine; Chloramphenicol; Choline; Cholate; Choline sulfate; Citrate; Chloride; Carbon dioxide; Co2+; L-Carnitine; crotonobetaine; Cu2+; L-cysteine; Clonazepam; deoxycholic acid; Dextrin; Gemcitabine; 2,2-Difluorodeoxyuridine; glycochenodeoxycholate; 1,4-Dihydroxy-2-naphthoyl-CoA; 2-deoxy-D-ribose; ethanesulfonate; Ethanol; Fe2+; Fe3+; Folate; Formate; D-Fructose; Fumarate; D-Galactose; galactitol; D-Glucosamine; gamma-butyrobetaine; glycocholate; D-glucose; D-gluconate; L-glutamine; L-glutamate; Glycine; Glycyl-L-asparagine; Glycyl-L-aspartate; glycine betaine; Glycerol; Glycerol 3-phosphate; Gly-Cys; Glycyl-L-glutamine; Glycyl-L-glutamate; Glycylleucine; Glycyl-L-methionine; Glycylphenylalanine; Glycylproline; Glycyl-L-tyrosine; proton; Water; Hydrogen sulfide; hexanesulfonate; Hg2+; L-histidine; Hypoxanthine; L-isoleucine; myo-inositol; Chicory inulin; Isethionic acid; potassium; D-lactate; L-lactate; Lactulose; Lactose; L-leucine; L-lysine; Maltose; Maltohexaose; maltotriose; D-Mannose; mannotriose (beta-1,4); Melibiose; D-Methionine; L-methionine; L-methionyl-L-alanine; L-methionine-R-sulfoxide; L-Methionine Sulfoxide; magnesium; Mn2+; D-Mannitol; 3-(n-Morpholino)Propanesulfonic Acid; Menaquinone 7; methanesulfonate; Sodium; Nicotinate; Nicotinamide; Nitrosochloramphenicol; Ammonium; Nitrate; Nitrazepam, Benzalin, Neozepam; O2; octadecanoate (n-C18:0); Lead; L-phenylalanine; Protoheme; hydrogenphosphate; (R)-Pantothenate; L-proline; Putrescine; Pyridoxamine; Pyridoxal; Pyridoxine; Ubiquinone-8; D-ribose; Riboflavin; Salicin; D-glucitol; D-serine; L-serine; sulfate; Spermidine; Stachyose; Succinate.

Boundary reactions, extracellular, both ways: Sucrose; sulfoacetate; D-tagatose; Taurine; taurocholate; taurochenodeoxycholate; Taurodeoxycholic acid; 5,6,7,8-Tetrahydrofolate; Thiamin; L-threonine; Trehalose; L-tryptophan; L-tyrosine; uracil; Urea; L-valine; Xanthine; aldehydo-D-xylose; Zinc.

Genes: LPP226_RS09715, LPP226_RS02075, LPP226_RS05360, LPP226_RS05660, LPP226_RS09530, WP_003584054.1, LPP226_RS02055, LPP226_RS0113955, LPP226_RS04695, LPP226_RS09880, LPP226_RS02080, LPP226_RS05390, WP_012491633.1, WP_003589969.1, LPP226_RS02045, LPP226_RS02035, WP_003568458.1, WP_012490752.1, LPP226_RS09565, WP_012491591.1, LPP226_RS05655, LPP226_RS09675, LPP226_RS09750, LPP226_RS05130, WP_003568453.1, LPP226_RS02060, LPP226_RS09475, WP_016389013.1, WP_012491621.1, WP_014566524.1, LPP226_RS0113840, LPP226_RS05030, LPP226_RS03765, LPP226_RS06640, LPP226_RS05070, LPP226_RS04725, LPP226_RS0113830, LPP226_RS03885, LPP226_RS03760, LPP226_RS04935, LPP226_RS09875, LPP226_RS08480, LPP226_RS03825, LPP226_RS10160, LPP226_RS01435, LPP226_RS03880, LPP226_RS03875, LPP226_RS05635, LPP226_RS13070, LPP226_RS06795, LPP226_RS02040, LPP226_RS09485, LPP226_RS03790, LPP226_RS02085, LPP226_RS08830, LPP226_RS01575, WP_012491998.1, LPP226_RS03910, LPP226_RS03970, LPP226_RS06595, LPP226_RS08500, LPP226_RS08700, LPP226_RS04700, LPP226_RS03855, LPP226_RS03850, LPP226_RS03835, LPP226_RS05640, LPP226_RS01990, LPP226_RS00365, LPP226_RS01300, LPP226_RS03800, LPP226_RS09480, LPP226_RS03860, LPP226_RS05645, LPP226_RS08670, LPP226_RS03840, LPP226_RS03965, LPP226_RS08845, LPP226_RS03820, LPP226_RS03905, LPP226_RS03810, LPP226_RS05495, LPP226_RS09870, LPP226_RS02020, LPP226_RS04575, LPP226_RS08665, LPP226_RS03795, LPP226_RS01995, LPP226_RS03830, LPP226_RS06120, LPP226_RS04720, LPP226_RS08200, LPP226_RS04825, LPP226_RS08555, LPP226_RS03920, LPP226_RS06770, LPP226_RS03870, LPP226_RS04945, LPP226_RS03865, LPP226_RS01625, LPP226_RS03845, LPP226_RS03805, LPP226_RS03815, LPP226_RS03125, LPP226_RS03015, LPP226_RS12100, LPP226_RS04830, LPP226_RS02030, WP_016388941.1, LPP226_RS05035, LPP226_RS02585, LPP226_RS08495, LPP226_RS08600, LPP226_RS02580, LPP226_RS0114705, WP_012492235.1, LPP226_RS03745, WP_003570369.1, LPP226_RS09470, LPP226_RS03915, LPP226_RS11415, LPP226_RS03740, LPP226_RS06570, LPP226_RS05125, WP_003575305.1, LPP226_RS09660